1348662.3 (emmamglass/PATHGENN): Transport
Organism: Corynebacterium argentoratense DSM 44202
33 reactions.
The model file names no subsystems; reactions are grouped by the subsystem or pathway that their identifiers have in BiGG, VMH, KEGG or MetaCyc, so a group may be only a fragment of its pathway.

reaction | equation | compartment | EC | gene rule | PMID
rxn05224_c: Riboflavin permease | Riboflavin [extracellular] → Riboflavin [cytosol] | several | - | - | -
COG3601_c: Pyridoxine active transporter | Pyridoxol [extracellular] + H2O [cytosol] + ATP [cytosol] → Pyridoxol [cytosol] + ADP [cytosol] + Phosphate [cytosol] + H+ [cytosol] | several | - | - | -
rxn29888_c: Folate Transport (Plasma Membrane) | Folate [extracellular] → Folate [cytosol] | several | - | - | -
rxn05206_c: Potassium uptake | K+ [extracellular] → K+ [cytosol] | several | 1.A.1.-.- | - | -
rxn08747_c: L-isoleucine transport via diffusion (extracellular to periplasm) | L-Isoleucine [extracellular] → L-Isoleucine [cytosol] | several | - | - | -
rxn29122_c: TRANS-RXN0-240.cp | BIOT [extracellular] → BIOT [cytosol] | several | - | - | -
rxn08920_c: L-methionine transport via diffusion (extracellular to periplasm) | L-Methionine [extracellular] → L-Methionine [cytosol] | several | - | - | -
rxn08721_c: L-histidine transport via diffusion (extracellular to periplasm) | L-Histidine [extracellular] → L-Histidine [cytosol] | several | - | - | -
rxn08188_c: calcium / sodium antiporter (1:1) | Ca2+ [extracellular] + Na+ [extracellular] → Ca2+ [cytosol] + Na+ [cytosol] | several | - | - | -
rxn08234_c: chloride (Cl-1) transport via diffusion (extracellular to periplasm) | Cl- [extracellular] → Cl- [cytosol] | several | - | - | -
rxn09339_c: L-tyrosine transport via diffusion (extracellular to periplasm) | L-Tyrosine [extracellular] → L-Tyrosine [cytosol] | several | - | - | -
rxn08284_c: L-cysteine transport via diffusion (extracellular to periplasm) | L-Cysteine [extracellular] → L-Cysteine [cytosol] | several | - | - | -
rxn05245_c: Trans-Rxnbwi-115362.Ce.Maizeexp.Val_Val | L-Valine [extracellular] → L-Valine [cytosol] | several | - | - | -
rxn08241_c: cobalt (Co+2) transport via diffusion (extracellular to periplasm) | Co2+ [extracellular] → Co2+ [cytosol] | several | - | - | -
rxn09121_c: phosphate transport via diffusion (extracellular to periplasm) | Phosphate [extracellular] → Phosphate [cytosol] | several | - | - | -
rxn08737_c: Hypoxanthine transport via diffusion (extracellular to periplasm) | HYXN [extracellular] → HYXN [cytosol] | several | - | - | -
rxn08786_c: L-leucine transport via diffusion (extracellular to periplasm) | L-Leucine [extracellular] → L-Leucine [cytosol] | several | - | - | -
rxn08947_c: manganese transport in via permease (no H+) | Mn2+ [extracellular] → Mn2+ [cytosol] | several | - | - | -
rxn05222_c: tryptophan uptake | L-Tryptophan [extracellular] → L-Tryptophan [cytosol] | several | - | - | -
rxn29369_c: Trans-Rxnavi-26433.Ce.Brachyexp.2-Deoxyribose_2-Deoxyribose | Thyminose [extracellular] → Thyminose [cytosol] | several | - | - | -
rxn09193_c: L-proline transport via diffusion (extracellular to periplasm) | L-Proline [extracellular] → L-Proline [cytosol] | several | - | - | -
rxn05616_c: magnesium transport in/out via permease (no H+) | Mg [extracellular] → Mg [cytosol] | several | 1.A.35.-.- | - | -
rxn08155_c: L-arginine transport via diffusion (extracellular to periplasm) | L-Arginine [extracellular] → L-Arginine [cytosol] | several | - | - | -
rxn10867_c: Nicotinamide Transport | Nicotinamide [extracellular] → Nicotinamide [cytosol] | several | - | - | -
rxn08856_c: L-lysine transport via diffusion (extracellular to periplasm) | L-Lysine [extracellular] → L-Lysine [cytosol] | several | - | - | -
rxn05220_c: Trans-Rxnbwi-115362.Ce.Maizeexp.Asn_Asn | L-Asparagine [extracellular] → L-Asparagine [cytosol] | several | - | - | -
rxn08617_c: glucose transport via diffusion (extracellular to periplasm) | D-Glucose [extracellular] → D-Glucose [cytosol] | several | - | - | -
rxn09307_c: L-threonine transport via diffusion (extracellular to periplasm) | L-Threonine [extracellular] → L-Threonine [cytosol] | several | - | - | -
rxn08625_c: L-glutamine transport via diffusion (extracellular to periplasm) | L-Glutamine [extracellular] → L-Glutamine [cytosol] | several | - | - | -
rxn09248_c: L-serine transport via diffusion (extracellular to periplasm) | L-Serine [extracellular] → L-Serine [cytosol] | several | - | - | -
rxn09118_c: L-phenylalanine transport via diffusion (extracellular to periplasm) | L-Phenylalanine [extracellular] → L-Phenylalanine [cytosol] | several | - | - | -
rxn05218_c: Trans-Rxnbwi-115362.Ce.Maizeexp.Gly_Gly | Glycine [extracellular] → Glycine [cytosol] | several | - | - | -
rxn09865_c: aspartate-glutamate peroxisomal shuttle | L-Glutamate [extracellular] + L-Aspartate [extracellular] → L-Glutamate [cytosol] + L-Aspartate [cytosol] | several | - | - | -